Carotenoid biosynthesis in Belliella baltica (strain DSM 15883 / CIP 108006 / LMG 21964 / BA134)
Subsystem of Path2Models BMID000000142667, a genome-scale metabolic model of Belliella baltica (strain DSM 15883 / CIP 108006 / LMG 21964 / BA134). It holds 14 reactions and 2 genes.
The model assigns no subsystems; reactions are grouped by the KEGG pathway of their KEGG reaction, so a group may be only a fragment of its pathway. Arrows are two-way because the pipeline did not curate directions.

1. alpha-cryptoxanthin,NADH:oxygen 3-oxidoreductase, EC 1.14.13.129
   H2O + lutein + NAD(+) <-> H(+) + NADH(2-) + alpha-cryptoxanthin + dioxygen  (intracellular)
   Genes: Belba_0853

2. echinenone,NADH:oxygen 3'-oxidoreductase, EC 1.14.13.129
   H2O + 3'-hydroxyechinenone + NAD(+) <-> H(+) + NADH(2-) + echinenone + dioxygen  (intracellular)
   Genes: Belba_0853

3. echinenone,NADH:oxygen 3-oxidoreductase, EC 1.14.13.129
   H2O + 3-hydroxyechinenone + NAD(+) <-> H(+) + NADH(2-) + echinenone + dioxygen  (intracellular)
   Genes: Belba_0853

4. canthaxanthin,NADH:oxygen 3-oxidoreductase, EC 1.14.13.129
   H2O + adonirubin + NAD(+) <-> H(+) + NADH(2-) + canthaxanthin + dioxygen  (intracellular)
   Genes: Belba_0853

5. phoenicoxanthin,NADH:oxygen 3'-oxidoreductase, EC 1.14.13.129
   H2O + astaxanthin + NAD(+) <-> H(+) + NADH(2-) + adonirubin + dioxygen  (intracellular)
   Genes: Belba_0853

6. 3'-hydroxyechinenone,NADH:oxygen 3-oxidoreductase, EC 1.14.13.129
   H2O + adonixanthin + NAD(+) <-> H(+) + NADH(2-) + 3'-hydroxyechinenone + dioxygen  (intracellular)
   Genes: Belba_0853

7. 3-hydroxyechinenone,NADH:oxygen 3'-oxidoreductase, EC 1.14.13.129
   H2O + adonixanthin + NAD(+) <-> H(+) + NADH(2-) + dioxygen + 3-hydroxyechinenone  (intracellular)
   Genes: Belba_0853

8. beta-cryptoxanthin,NADH:oxygen 3'-oxidoreductase, EC 1.14.13.129
   H2O + zeaxanthin + NAD(+) <-> H(+) + NADH(2-) + beta-cryptoxanthin + dioxygen  (intracellular)
   Genes: Belba_0853

9. beta-carotene,NADH:oxygen 3-oxidoreductase, EC 1.14.13.129
   beta-cryptoxanthin + H2O + NAD(+) <-> H(+) + NADH(2-) + dioxygen + all-trans-beta-carotene  (intracellular)
   Genes: Belba_0853

10. alpha-carotene,NADH:oxygen 3-oxidoreductase, EC 1.14.13.129
   H2O + NAD(+) + zeinoxanthin <-> H(+) + NADH(2-) + alpha-carotene + dioxygen  (intracellular)
   Genes: Belba_0853

11. Neurosporene, hydrogen-donor:oxygen oxidoreductase, EC 1.3.5.6, 1.3.99.26, 1.3.99.30, 1.3.99.31
   2 H2O + lycopene + an oxidized electron acceptor <-> AH2 + dioxygen + neurosporene  (intracellular)
   Genes: Belba_0850

12. 15-cis-phytoene:acceptor oxidoreductase, EC 1.3.99.-, 1.3.99.28, 1.3.99.29, 1.3.99.30, 1.3.99.31
   15-cis-phytoene + an oxidized electron acceptor <-> all-trans-phytofluene + AH2  (intracellular)
   Genes: Belba_0850

13. 15-cis-phytoene:acceptor oxidoreductase, EC 1.3.5.5, 1.3.99.-, 1.3.99.28, 1.3.99.29, 1.3.99.30, 1.3.99.31
   all-trans-zeta-carotene + AH2 <-> all-trans-phytofluene + an oxidized electron acceptor  (intracellular)
   Genes: Belba_0850

14. zeta-Carotene, hydrogen-donor:oxygen oxidoreductase, EC 1.3.5.6, 1.3.99.26, 1.3.99.28, 1.3.99.30, 1.3.99.31
   2 H2O + an oxidized electron acceptor + neurosporene <-> all-trans-zeta-carotene + AH2 + dioxygen  (intracellular)
   Genes: Belba_0850

Genes: Belba_0853, Belba_0850